Pathway: Metabolic pathways - Acinetobacter baumannii AYE (part 1 of 7)
KEGG pathway aby01100
Organism: Acinetobacter baumannii AYE (Prokaryotes > Bacteria > other Gammaproteobacteria > Acinetobacter)
Genes are placed on KEGG's reference pathway by orthology. The organism may not use every step.
Class: Pathway map

## Fatty acid biosynthesis, elongation (module M00083, complete in this genome)
Step 1: Acetyl-[acyl-carrier protein] + Malonyl-[acyl-carrier protein] <=> Acetoacetyl-[acp]. Acetyl-[acyl-carrier protein] + Malonyl-[acyl-carrier protein] <=> Acetoacetyl-[acp] + CO2 + Acyl-carrier protein (R04355, EC 2.3.1.41). Catalysed by 3-oxoacyl-[acyl-carrier-protein] synthase I: fabB (ABAYE2951).
Step 2: Acetoacetyl-[acp] <=> (3R)-3-Hydroxybutanoyl-[acyl-carrier protein]. (3R)-3-Hydroxybutanoyl-[acyl-carrier protein] + NADP+ <=> Acetoacetyl-[acp] + NADPH + H+ (R04533, EC 1.1.1.100). Catalysed by 3-oxoacyl-[acyl-carrier protein] reductase: ABAYE1514, ABAYE1706, ABAYE2246, fabG (ABAYE2992).
Step 3: (3R)-3-Hydroxybutanoyl-[acyl-carrier protein] <=> But-2-enoyl-[acyl-carrier protein]. (3R)-3-Hydroxybutanoyl-[acyl-carrier protein] <=> But-2-enoyl-[acyl-carrier protein] + H2O (R04428, EC 4.2.1.59). Catalysed by 3-hydroxyacyl-[acyl-carrier-protein] dehydratase: fabZ (ABAYE1586).
Step 4: But-2-enoyl-[acyl-carrier protein] <=> Butyryl-[acp]. Butyryl-[acp] + NAD+ <=> But-2-enoyl-[acyl-carrier protein] + NADH + H+ (R04429, EC 1.3.1.9). Catalysed by enoyl-[acyl-carrier protein] reductase I: fabI (ABAYE3250). Alternatively: Butyryl-[acp] + NADP+ <=> But-2-enoyl-[acyl-carrier protein] + NADPH + H+ (R04430, EC 1.3.1.10). Catalysed by enoyl-[acyl-carrier protein] reductase I: fabI.
Step 5: Butyryl-[acp] + Malonyl-[acyl-carrier protein] <=> 3-Oxohexanoyl-[acp]. Butyryl-[acp] + Malonyl-[acyl-carrier protein] <=> 3-Oxohexanoyl-[acp] + CO2 + Acyl-carrier protein (R04952, EC 2.3.1.41). Catalysed by 3-oxoacyl-[acyl-carrier-protein] synthase I: fabB.
Step 6: 3-Oxohexanoyl-[acp] <=> (3R)-3-Hydroxyhexanoyl-[acyl-carrier protein]. (3R)-3-Hydroxyhexanoyl-[acyl-carrier protein] + NADP+ <=> 3-Oxohexanoyl-[acp] + NADPH + H+ (R04953, EC 1.1.1.100). Catalysed by 3-oxoacyl-[acyl-carrier protein] reductase: ABAYE1514, ABAYE1706, ABAYE2246, fabG.
Step 7: (3R)-3-Hydroxyhexanoyl-[acyl-carrier protein] <=> trans-Hex-2-enoyl-[acp]. (3R)-3-Hydroxyhexanoyl-[acyl-carrier protein] <=> trans-Hex-2-enoyl-[acp] + H2O (R04954, EC 4.2.1.59). Catalysed by 3-hydroxyacyl-[acyl-carrier-protein] dehydratase: fabZ.
Step 8: trans-Hex-2-enoyl-[acp] <=> Hexanoyl-[acp]. Hexanoyl-[acp] + NAD+ <=> trans-Hex-2-enoyl-[acp] + NADH + H+ (R04955, EC 1.3.1.9). Catalysed by enoyl-[acyl-carrier protein] reductase I: fabI. Alternatively: Hexanoyl-[acp] + NADP+ <=> trans-Hex-2-enoyl-[acp] + NADPH + H+ (R04956, EC 1.3.1.10). Catalysed by enoyl-[acyl-carrier protein] reductase I: fabI.
Step 9: Hexanoyl-[acp] + Malonyl-[acyl-carrier protein] <=> 3-Oxooctanoyl-[acp]. Hexanoyl-[acp] + Malonyl-[acyl-carrier protein] <=> 3-Oxooctanoyl-[acp] + CO2 + Acyl-carrier protein (R04957, EC 2.3.1.41). Catalysed by 3-oxoacyl-[acyl-carrier-protein] synthase I: fabB.
Step 10: 3-Oxooctanoyl-[acp] <=> (3R)-3-Hydroxyoctanoyl-[acyl-carrier protein]. (3R)-3-Hydroxyoctanoyl-[acyl-carrier protein] + NADP+ <=> 3-Oxooctanoyl-[acp] + NADPH + H+ (R04536, EC 1.1.1.100). Catalysed by 3-oxoacyl-[acyl-carrier protein] reductase: ABAYE1514, ABAYE1706, ABAYE2246, fabG.
Step 11: (3R)-3-Hydroxyoctanoyl-[acyl-carrier protein] <=> trans-Oct-2-enoyl-[acp]. (3R)-3-Hydroxyoctanoyl-[acyl-carrier protein] <=> trans-Oct-2-enoyl-[acp] + H2O (R04537, EC 4.2.1.59). Catalysed by 3-hydroxyacyl-[acyl-carrier-protein] dehydratase: fabZ.
Step 12: trans-Oct-2-enoyl-[acp] <=> Octanoyl-[acp]. Octanoyl-[acp] + NAD+ <=> trans-Oct-2-enoyl-[acp] + NADH + H+ (R04958, EC 1.3.1.9). Catalysed by enoyl-[acyl-carrier protein] reductase I: fabI. Alternatively: Octanoyl-[acp] + NADP+ <=> trans-Oct-2-enoyl-[acp] + NADPH + H+ (R04959, EC 1.3.1.10). Catalysed by enoyl-[acyl-carrier protein] reductase I: fabI.
Step 13: Octanoyl-[acp] + Malonyl-[acyl-carrier protein] <=> 3-Oxodecanoyl-[acp]. Octanoyl-[acp] + Malonyl-[acyl-carrier protein] <=> 3-Oxodecanoyl-[acp] + CO2 + Acyl-carrier protein (R04960, EC 2.3.1.41). Catalysed by 3-oxoacyl-[acyl-carrier-protein] synthase I: fabB.
Step 14: 3-Oxodecanoyl-[acp] <=> (3R)-3-Hydroxydecanoyl-[acyl-carrier protein]. (3R)-3-Hydroxydecanoyl-[acyl-carrier protein] + NADP+ <=> 3-Oxodecanoyl-[acp] + NADPH (R04534, EC 1.1.1.100). Catalysed by 3-oxoacyl-[acyl-carrier protein] reductase: ABAYE1514, ABAYE1706, ABAYE2246, fabG.
Step 15: (3R)-3-Hydroxydecanoyl-[acyl-carrier protein] <=> trans-Dec-2-enoyl-[acp]. (3R)-3-Hydroxydecanoyl-[acyl-carrier protein] <=> trans-Dec-2-enoyl-[acp] + H2O (R04535, EC 4.2.1.59). Catalysed by 3-hydroxyacyl-[acyl-carrier-protein] dehydratase: fabZ.
Step 16: trans-Dec-2-enoyl-[acp] <=> Decanoyl-[acp]. Decanoyl-[acp] + NAD+ <=> trans-Dec-2-enoyl-[acp] + NADH + H+ (R04961, EC 1.3.1.9). Catalysed by enoyl-[acyl-carrier protein] reductase I: fabI. Alternatively: Decanoyl-[acp] + NADP+ <=> trans-Dec-2-enoyl-[acp] + NADPH + H+ (R04962, EC 1.3.1.10). Catalysed by enoyl-[acyl-carrier protein] reductase I: fabI.
Step 17: Decanoyl-[acp] + Malonyl-[acyl-carrier protein] <=> 3-Oxododecanoyl-[acp]. Decanoyl-[acp] + Malonyl-[acyl-carrier protein] <=> 3-Oxododecanoyl-[acp] + CO2 + Acyl-carrier protein (R04963, EC 2.3.1.41). Catalysed by 3-oxoacyl-[acyl-carrier-protein] synthase I: fabB.
Step 18: 3-Oxododecanoyl-[acp] <=> (3R)-3-Hydroxydodecanoyl-[acyl-carrier protein]. (3R)-3-Hydroxydodecanoyl-[acyl-carrier protein] + NADP+ <=> 3-Oxododecanoyl-[acp] + NADPH + H+ (R04964, EC 1.1.1.100). Catalysed by 3-oxoacyl-[acyl-carrier protein] reductase: ABAYE1514, ABAYE1706, ABAYE2246, fabG.
Step 19: (3R)-3-Hydroxydodecanoyl-[acyl-carrier protein] <=> trans-Dodec-2-enoyl-[acp]. (3R)-3-Hydroxydodecanoyl-[acyl-carrier protein] <=> trans-Dodec-2-enoyl-[acp] + H2O (R04965, EC 4.2.1.59). Catalysed by 3-hydroxyacyl-[acyl-carrier-protein] dehydratase: fabZ.
Step 20: trans-Dodec-2-enoyl-[acp] <=> Dodecanoyl-[acyl-carrier protein]. Dodecanoyl-[acyl-carrier protein] + NAD+ <=> trans-Dodec-2-enoyl-[acp] + NADH + H+ (R04724, EC 1.3.1.9). Catalysed by enoyl-[acyl-carrier protein] reductase I: fabI. Alternatively: Dodecanoyl-[acyl-carrier protein] + NADP+ <=> trans-Dodec-2-enoyl-[acp] + NADPH + H+ (R04725, EC 1.3.1.10). Catalysed by enoyl-[acyl-carrier protein] reductase I: fabI.
Step 21: Dodecanoyl-[acyl-carrier protein] + Malonyl-[acyl-carrier protein] <=> 3-Oxotetradecanoyl-[acp]. Dodecanoyl-[acyl-carrier protein] + Malonyl-[acyl-carrier protein] <=> 3-Oxotetradecanoyl-[acp] + CO2 + Acyl-carrier protein (R04726, EC 2.3.1.41). Catalysed by 3-oxoacyl-[acyl-carrier-protein] synthase I: fabB.
Step 22: 3-Oxotetradecanoyl-[acp] <=> (3R)-3-Hydroxytetradecanoyl-[acyl-carrier protein]. (3R)-3-Hydroxytetradecanoyl-[acyl-carrier protein] + NADP+ <=> 3-Oxotetradecanoyl-[acp] + NADPH + H+ (R04566, EC 1.1.1.100). Catalysed by 3-oxoacyl-[acyl-carrier protein] reductase: ABAYE1514, ABAYE1706, ABAYE2246, fabG.
Step 23: (3R)-3-Hydroxytetradecanoyl-[acyl-carrier protein] <=> trans-Tetradec-2-enoyl-[acp]. (3R)-3-Hydroxytetradecanoyl-[acyl-carrier protein] <=> trans-Tetradec-2-enoyl-[acp] + H2O (R04568, EC 4.2.1.59). Catalysed by 3-hydroxyacyl-[acyl-carrier-protein] dehydratase: fabZ.
Step 24: trans-Tetradec-2-enoyl-[acp] <=> Tetradecanoyl-[acp]. Tetradecanoyl-[acp] + NAD+ <=> trans-Tetradec-2-enoyl-[acp] + NADH + H+ (R04966, EC 1.3.1.9). Catalysed by enoyl-[acyl-carrier protein] reductase I: fabI. Alternatively: Tetradecanoyl-[acp] + NADP+ <=> trans-Tetradec-2-enoyl-[acp] + NADPH + H+ (R04967, EC 1.3.1.10). Catalysed by enoyl-[acyl-carrier protein] reductase I: fabI.
Step 25: Tetradecanoyl-[acp] + Malonyl-[acyl-carrier protein] <=> 3-Oxohexadecanoyl-[acp]. Tetradecanoyl-[acp] + Malonyl-[acyl-carrier protein] <=> 3-Oxohexadecanoyl-[acp] + CO2 + Acyl-carrier protein (R04968, EC 2.3.1.41). Catalysed by 3-oxoacyl-[acyl-carrier-protein] synthase I: fabB.
Step 26: 3-Oxohexadecanoyl-[acp] <=> (3R)-3-Hydroxypalmitoyl-[acyl-carrier protein]. (3R)-3-Hydroxypalmitoyl-[acyl-carrier protein] + NADP+ <=> 3-Oxohexadecanoyl-[acp] + NADPH + H+ (R04543, EC 1.1.1.100). Catalysed by 3-oxoacyl-[acyl-carrier protein] reductase: ABAYE1514, ABAYE1706, ABAYE2246, fabG.
Step 27: (3R)-3-Hydroxypalmitoyl-[acyl-carrier protein] <=> trans-Hexadec-2-enoyl-[acp]. (3R)-3-Hydroxypalmitoyl-[acyl-carrier protein] <=> trans-Hexadec-2-enoyl-[acp] + H2O (R04544, EC 4.2.1.59). Catalysed by 3-hydroxyacyl-[acyl-carrier-protein] dehydratase: fabZ.
Step 28: trans-Hexadec-2-enoyl-[acp] <=> Hexadecanoyl-[acp]. Hexadecanoyl-[acp] + NAD+ <=> trans-Hexadec-2-enoyl-[acp] + NADH + H+ (R04969, EC 1.3.1.9). Catalysed by enoyl-[acyl-carrier protein] reductase I: fabI. Alternatively: Hexadecanoyl-[acp] + NADP+ <=> trans-Hexadec-2-enoyl-[acp] + NADPH + H+ (R04970, EC 1.3.1.10). Catalysed by enoyl-[acyl-carrier protein] reductase I: fabI.

## beta-Oxidation (module M00087, complete in this genome)
Step 1: Palmitoyl-CoA <=> trans-Hexadec-2-enoyl-CoA. Palmitoyl-CoA + FAD <=> trans-Hexadec-2-enoyl-CoA + FADH2 (R01279, EC 1.3.8.7, 1.3.8.8, 1.3.99.-). Catalysed by acyl-CoA dehydrogenase: ABAYE0476, ABAYE1692, ABAYE2013, hcaD (ABAYE2631); long-chain-acyl-CoA dehydrogenase: fadE (ABAYE0436), ABAYE1204; acyl-CoA dehydrogenase: ABAYE1145.
Step 2: trans-Hexadec-2-enoyl-CoA <=> (S)-3-Hydroxyhexadecanoyl-CoA. (S)-3-Hydroxyhexadecanoyl-CoA <=> trans-Hexadec-2-enoyl-CoA + H2O (R04738, EC 4.2.1.17). Catalysed by enoyl-CoA hydratase: dcaE (ABAYE2304), paaF (ABAYE2370), ABAYE3764; 3-hydroxyacyl-CoA dehydrogenase / enoyl-CoA hydratase / 3-hydroxybutyryl-CoA epimerase: ABAYE0628; 3-hydroxyacyl-CoA dehydrogenase / enoyl-CoA hydratase / 3-hydroxybutyryl-CoA epimerase / enoyl-CoA isomerase: fadB (ABAYE3470).
Step 3: (S)-3-Hydroxyhexadecanoyl-CoA <=> 3-Oxopalmitoyl-CoA. (S)-3-Hydroxyhexadecanoyl-CoA + NAD+ <=> 3-Oxopalmitoyl-CoA + NADH + H+ (R04737, EC 1.1.1.35). Catalysed by 3-hydroxyacyl-CoA dehydrogenase / enoyl-CoA hydratase / 3-hydroxybutyryl-CoA epimerase: ABAYE0628; 3-hydroxyacyl-CoA dehydrogenase / enoyl-CoA hydratase / 3-hydroxybutyryl-CoA epimerase / enoyl-CoA isomerase: fadB.
Step 4: 3-Oxopalmitoyl-CoA <=> Tetradecanoyl-CoA + Acetyl-CoA. Tetradecanoyl-CoA + Acetyl-CoA <=> CoA + 3-Oxopalmitoyl-CoA (R03991, EC 2.3.1.16). Catalysed by acetyl-CoA acyltransferase: fadA (ABAYE3471).
Step 5: Tetradecanoyl-CoA <=> trans-Tetradec-2-enoyl-CoA. Tetradecanoyl-CoA + FAD <=> trans-Tetradec-2-enoyl-CoA + FADH2 (R03990, EC 1.3.8.7, 1.3.8.8, 1.3.99.-). Catalysed by acyl-CoA dehydrogenase: ABAYE0476, ABAYE1692, ABAYE2013, hcaD; long-chain-acyl-CoA dehydrogenase: fadE, ABAYE1204; acyl-CoA dehydrogenase: ABAYE1145.
Step 6: trans-Tetradec-2-enoyl-CoA <=> (S)-3-Hydroxytetradecanoyl-CoA. (S)-3-Hydroxytetradecanoyl-CoA <=> trans-Tetradec-2-enoyl-CoA + H2O (R04740, EC 4.2.1.17). Catalysed by enoyl-CoA hydratase: dcaE, paaF, ABAYE3764; 3-hydroxyacyl-CoA dehydrogenase / enoyl-CoA hydratase / 3-hydroxybutyryl-CoA epimerase: ABAYE0628; 3-hydroxyacyl-CoA dehydrogenase / enoyl-CoA hydratase / 3-hydroxybutyryl-CoA epimerase / enoyl-CoA isomerase: fadB.
Step 7: (S)-3-Hydroxytetradecanoyl-CoA <=> 3-Oxotetradecanoyl-CoA. (S)-3-Hydroxytetradecanoyl-CoA + NAD+ <=> 3-Oxotetradecanoyl-CoA + NADH (R04739, EC 1.1.1.35). Catalysed by 3-hydroxyacyl-CoA dehydrogenase / enoyl-CoA hydratase / 3-hydroxybutyryl-CoA epimerase: ABAYE0628; 3-hydroxyacyl-CoA dehydrogenase / enoyl-CoA hydratase / 3-hydroxybutyryl-CoA epimerase / enoyl-CoA isomerase: fadB.
Step 8: 3-Oxotetradecanoyl-CoA <=> Lauroyl-CoA + Acetyl-CoA. Lauroyl-CoA + Acetyl-CoA <=> CoA + 3-Oxotetradecanoyl-CoA (R03858, EC 2.3.1.16). Catalysed by acetyl-CoA acyltransferase: fadA.
Step 9: Lauroyl-CoA <=> 2-trans-Dodecenoyl-CoA. Lauroyl-CoA + FAD <=> 2-trans-Dodecenoyl-CoA + FADH2 (R03857, EC 1.3.8.7, 1.3.8.8, 1.3.99.-). Catalysed by acyl-CoA dehydrogenase: ABAYE0476, ABAYE1692, ABAYE2013, hcaD; long-chain-acyl-CoA dehydrogenase: fadE, ABAYE1204; acyl-CoA dehydrogenase: ABAYE1145.
Step 10: 2-trans-Dodecenoyl-CoA <=> (S)-3-Hydroxydodecanoyl-CoA. (S)-3-Hydroxydodecanoyl-CoA <=> 2-trans-Dodecenoyl-CoA + H2O (R04170, EC 4.2.1.17). Catalysed by enoyl-CoA hydratase: dcaE, paaF, ABAYE3764; 3-hydroxyacyl-CoA dehydrogenase / enoyl-CoA hydratase / 3-hydroxybutyryl-CoA epimerase: ABAYE0628; 3-hydroxyacyl-CoA dehydrogenase / enoyl-CoA hydratase / 3-hydroxybutyryl-CoA epimerase / enoyl-CoA isomerase: fadB.
Step 11: (S)-3-Hydroxydodecanoyl-CoA <=> 3-Oxododecanoyl-CoA. (S)-3-Hydroxydodecanoyl-CoA + NAD+ <=> 3-Oxododecanoyl-CoA + NADH + H+ (R04741, EC 1.1.1.35). Catalysed by 3-hydroxyacyl-CoA dehydrogenase / enoyl-CoA hydratase / 3-hydroxybutyryl-CoA epimerase: ABAYE0628; 3-hydroxyacyl-CoA dehydrogenase / enoyl-CoA hydratase / 3-hydroxybutyryl-CoA epimerase / enoyl-CoA isomerase: fadB.
Step 12: 3-Oxododecanoyl-CoA <=> Decanoyl-CoA + Acetyl-CoA. Decanoyl-CoA + Acetyl-CoA <=> CoA + 3-Oxododecanoyl-CoA (R04742, EC 2.3.1.16). Catalysed by acetyl-CoA acyltransferase: fadA.
Step 13: Decanoyl-CoA <=> trans-Dec-2-enoyl-CoA. Decanoyl-CoA + FAD <=> trans-Dec-2-enoyl-CoA + FADH2 (R04754, EC 1.3.8.7, 1.3.8.8, 1.3.99.-). Catalysed by acyl-CoA dehydrogenase: ABAYE0476, ABAYE1692, ABAYE2013, hcaD; long-chain-acyl-CoA dehydrogenase: fadE, ABAYE1204; acyl-CoA dehydrogenase: ABAYE1145.
Step 14: trans-Dec-2-enoyl-CoA <=> (S)-Hydroxydecanoyl-CoA. (S)-Hydroxydecanoyl-CoA <=> trans-Dec-2-enoyl-CoA + H2O (R04744, EC 4.2.1.17). Catalysed by enoyl-CoA hydratase: dcaE, paaF, ABAYE3764; 3-hydroxyacyl-CoA dehydrogenase / enoyl-CoA hydratase / 3-hydroxybutyryl-CoA epimerase: ABAYE0628; 3-hydroxyacyl-CoA dehydrogenase / enoyl-CoA hydratase / 3-hydroxybutyryl-CoA epimerase / enoyl-CoA isomerase: fadB.
Step 15: (S)-Hydroxydecanoyl-CoA <=> 3-Oxodecanoyl-CoA. Reaction R04743. No gene is listed for this step.
Step 16: 3-Oxodecanoyl-CoA <=> Octanoyl-CoA + Acetyl-CoA. Octanoyl-CoA + Acetyl-CoA <=> CoA + 3-Oxodecanoyl-CoA (R03778, EC 2.3.1.16). Catalysed by acetyl-CoA acyltransferase: fadA.
Step 17: Octanoyl-CoA <=> trans-Oct-2-enoyl-CoA. Octanoyl-CoA + FAD <=> trans-Oct-2-enoyl-CoA + FADH2 (R03777, EC 1.3.8.7, 1.3.8.8, 1.3.99.-). Catalysed by acyl-CoA dehydrogenase: ABAYE0476, ABAYE1692, ABAYE2013, hcaD; long-chain-acyl-CoA dehydrogenase: fadE, ABAYE1204; acyl-CoA dehydrogenase: ABAYE1145.
Step 18: trans-Oct-2-enoyl-CoA <=> (S)-3-Hydroxyoctanoyl-CoA. (S)-3-Hydroxyoctanoyl-CoA <=> trans-Oct-2-enoyl-CoA + H2O (R04746, EC 4.2.1.17). Catalysed by enoyl-CoA hydratase: dcaE, paaF, ABAYE3764; 3-hydroxyacyl-CoA dehydrogenase / enoyl-CoA hydratase / 3-hydroxybutyryl-CoA epimerase: ABAYE0628; 3-hydroxyacyl-CoA dehydrogenase / enoyl-CoA hydratase / 3-hydroxybutyryl-CoA epimerase / enoyl-CoA isomerase: fadB.
Step 19: (S)-3-Hydroxyoctanoyl-CoA <=> 3-Oxooctanoyl-CoA. (S)-3-Hydroxyoctanoyl-CoA + NAD+ <=> 3-Oxooctanoyl-CoA + NADH + H+ (R04745, EC 1.1.1.35). Catalysed by 3-hydroxyacyl-CoA dehydrogenase / enoyl-CoA hydratase / 3-hydroxybutyryl-CoA epimerase: ABAYE0628; 3-hydroxyacyl-CoA dehydrogenase / enoyl-CoA hydratase / 3-hydroxybutyryl-CoA epimerase / enoyl-CoA isomerase: fadB.
Step 20: 3-Oxooctanoyl-CoA <=> Hexanoyl-CoA + Acetyl-CoA. Hexanoyl-CoA + Acetyl-CoA <=> CoA + 3-Oxooctanoyl-CoA (R04747, EC 2.3.1.16). Catalysed by acetyl-CoA acyltransferase: fadA.
Step 21: Hexanoyl-CoA <=> trans-Hex-2-enoyl-CoA. Hexanoyl-CoA + FAD <=> trans-Hex-2-enoyl-CoA + FADH2 (R04751, EC 1.3.8.1, 1.3.8.7, 1.3.8.8, 1.3.99.-). Catalysed by butyryl-CoA dehydrogenase: ABAYE3765; acyl-CoA dehydrogenase: ABAYE0476, ABAYE1692, ABAYE2013, hcaD; long-chain-acyl-CoA dehydrogenase: fadE, ABAYE1204; acyl-CoA dehydrogenase: ABAYE1145.
Step 22: trans-Hex-2-enoyl-CoA <=> (S)-Hydroxyhexanoyl-CoA. (S)-Hydroxyhexanoyl-CoA <=> trans-Hex-2-enoyl-CoA + H2O (R04749, EC 4.2.1.17). Catalysed by enoyl-CoA hydratase: dcaE, paaF, ABAYE3764; 3-hydroxyacyl-CoA dehydrogenase / enoyl-CoA hydratase / 3-hydroxybutyryl-CoA epimerase: ABAYE0628; 3-hydroxyacyl-CoA dehydrogenase / enoyl-CoA hydratase / 3-hydroxybutyryl-CoA epimerase / enoyl-CoA isomerase: fadB.
Step 23: (S)-Hydroxyhexanoyl-CoA <=> 3-Oxohexanoyl-CoA. (S)-Hydroxyhexanoyl-CoA + NAD+ <=> 3-Oxohexanoyl-CoA + NADH + H+ (R04748, EC 1.1.1.35). Catalysed by 3-hydroxyacyl-CoA dehydrogenase / enoyl-CoA hydratase / 3-hydroxybutyryl-CoA epimerase: ABAYE0628; 3-hydroxyacyl-CoA dehydrogenase / enoyl-CoA hydratase / 3-hydroxybutyryl-CoA epimerase / enoyl-CoA isomerase: fadB.
Step 24: 3-Oxohexanoyl-CoA <=> Butanoyl-CoA + Acetyl-CoA. Acetyl-CoA + Butanoyl-CoA <=> CoA + 3-Oxohexanoyl-CoA (R01177, EC 2.3.1.16, 2.3.1.9). Catalysed by acetyl-CoA C-acetyltransferase: putative thiolase (ABAYE0629), ABAYE0638, ABAYE1513, ABAYE1916; acetyl-CoA acyltransferase: fadA.
Step 25: Butanoyl-CoA <=> Crotonoyl-CoA. Butanoyl-CoA + FAD <=> FADH2 + Crotonoyl-CoA (R01175, EC 1.3.8.1, 1.3.8.7, 1.3.99.-). Catalysed by butyryl-CoA dehydrogenase: ABAYE3765; acyl-CoA dehydrogenase: ABAYE0476, ABAYE1692, ABAYE2013, hcaD; acyl-CoA dehydrogenase: ABAYE1145.
Step 26: Crotonoyl-CoA <=> (S)-3-Hydroxybutanoyl-CoA. (S)-3-Hydroxybutanoyl-CoA <=> Crotonoyl-CoA + H2O (R03026, EC 4.2.1.17). Catalysed by enoyl-CoA hydratase: dcaE, paaF, ABAYE3764; 3-hydroxyacyl-CoA dehydrogenase / enoyl-CoA hydratase / 3-hydroxybutyryl-CoA epimerase: ABAYE0628; 3-hydroxyacyl-CoA dehydrogenase / enoyl-CoA hydratase / 3-hydroxybutyryl-CoA epimerase / enoyl-CoA isomerase: fadB.
Step 27: (S)-3-Hydroxybutanoyl-CoA <=> Acetoacetyl-CoA. (S)-3-Hydroxybutanoyl-CoA + NAD+ <=> Acetoacetyl-CoA + NADH + H+ (R01975, EC 1.1.1.35). Catalysed by 3-hydroxyacyl-CoA dehydrogenase / enoyl-CoA hydratase / 3-hydroxybutyryl-CoA epimerase: ABAYE0628; 3-hydroxyacyl-CoA dehydrogenase / enoyl-CoA hydratase / 3-hydroxybutyryl-CoA epimerase / enoyl-CoA isomerase: fadB.
Step 28: Acetoacetyl-CoA <=> Acetyl-CoA. 2 Acetyl-CoA <=> CoA + Acetoacetyl-CoA (R00238, EC 2.3.1.16, 2.3.1.9). Catalysed by acetyl-CoA C-acetyltransferase: putative thiolase, ABAYE0638, ABAYE1513, ABAYE1916; acetyl-CoA acyltransferase: fadA.

## Citrate cycle (TCA cycle, Krebs cycle) (module M00009, complete in this genome)
Step 1: Acetyl-CoA + Oxaloacetate <=> Citrate. Citrate + CoA <=> Acetyl-CoA + H2O + Oxaloacetate (R00351, EC 2.3.3.1, 2.3.3.5). Catalysed by citrate synthase: gltA (ABAYE0773); 2-methylcitrate synthase: prpC (ABAYE3792).
Step 2: Citrate <=> Isocitrate. Citrate <=> cis-Aconitate + H2O (R01325, EC 4.2.1.3). Catalysed by aconitate hydratase 2 / 2-methylisocitrate dehydratase: acnB (ABAYE1432); aconitate hydratase A / 2-methylisocitrate dehydratase: acnA (ABAYE3228). Then: Isocitrate <=> cis-Aconitate + H2O (R01900, EC 4.2.1.3). Catalysed by aconitate hydratase 2 / 2-methylisocitrate dehydratase: acnB; aconitate hydratase A / 2-methylisocitrate dehydratase: acnA. Alternatively: Citrate <=> Isocitrate (R01324, EC 4.2.1.3). Catalysed by aconitate hydratase 2 / 2-methylisocitrate dehydratase: acnB; aconitate hydratase A / 2-methylisocitrate dehydratase: acnA.
Step 3: Isocitrate <=> 2-Oxoglutarate. Isocitrate + NADP+ <=> Oxalosuccinate + NADPH + H+ (R01899, EC 1.1.1.42). Catalysed by isocitrate dehydrogenase: idh (ABAYE0980), icd (ABAYE0982). Then: Oxalosuccinate <=> 2-Oxoglutarate + CO2 (R00268, EC 1.1.1.42). Catalysed by isocitrate dehydrogenase: idh, icd. Alternatively: Isocitrate + NADP+ <=> 2-Oxoglutarate + CO2 + NADPH + H+ (R00267, EC 1.1.1.42). Catalysed by isocitrate dehydrogenase: idh, icd.
Step 4: 2-Oxoglutarate + Enzyme N6-(lipoyl)lysine => [Dihydrolipoyllysine-residue succinyltransferase] S-succinyldihydrolipoyllysine. 2-Oxoglutarate + Thiamin diphosphate <=> 3-Carboxy-1-hydroxypropyl-ThPP + CO2 (R00621, EC 1.2.4.2). Catalysed by 2-oxoglutarate dehydrogenase E1 component: sucA (ABAYE0780). Then: 3-Carboxy-1-hydroxypropyl-ThPP + Enzyme N6-(lipoyl)lysine <=> [Dihydrolipoyllysine-residue succinyltransferase] S-succinyldihydrolipoyllysine + Thiamin diphosphate (R03316, EC 1.2.4.2). Catalysed by 2-oxoglutarate dehydrogenase E1 component: sucA. Alternatively: 2-Oxoglutarate + Enzyme N6-(lipoyl)lysine <=> [Dihydrolipoyllysine-residue succinyltransferase] S-succinyldihydrolipoyllysine + CO2 (R01700, EC 1.2.4.2). Catalysed by 2-oxoglutarate dehydrogenase E1 component: sucA.
Step 5: [Dihydrolipoyllysine-residue succinyltransferase] S-succinyldihydrolipoyllysine => Succinyl-CoA + Enzyme N6-(dihydrolipoyl)lysine. Succinyl-CoA + Enzyme N6-(dihydrolipoyl)lysine <=> CoA + [Dihydrolipoyllysine-residue succinyltransferase] S-succinyldihydrolipoyllysine (R02570, EC 2.3.1.61). Catalysed by 2-oxoglutarate dehydrogenase E2 component (dihydrolipoamide succinyltransferase): sucB (ABAYE0781).
Step 6: Enzyme N6-(dihydrolipoyl)lysine <=> Enzyme N6-(lipoyl)lysine. Enzyme N6-(dihydrolipoyl)lysine + NAD+ <=> Enzyme N6-(lipoyl)lysine + NADH + H+ (R07618, EC 1.8.1.4). Catalysed by dihydrolipoyl dehydrogenase: ABAYE0505, lpd (ABAYE0782), acoD (ABAYE1945).
Step 7: Succinyl-CoA <=> Succinate. ATP + Succinate + CoA <=> ADP + Orthophosphate + Succinyl-CoA (R00405, EC 6.2.1.5). Catalysed by succinyl-CoA synthetase alpha subunit: sucD (ABAYE0784); succinyl-CoA synthetase beta subunit: sucC (ABAYE0783). Alternatively: Succinyl-CoA + Acetate <=> Acetyl-CoA + Succinate (R10343, EC 2.8.3.18). Catalysed by succinyl-CoA:acetate CoA-transferase: ABAYE0257.
Step 8: Succinate <=> Fumarate. Quinone + Succinate <=> Hydroquinone + Fumarate (R02164, EC 1.3.5.1). Catalysed by succinate dehydrogenase flavoprotein subunit: sdhA (ABAYE0776); succinate dehydrogenase iron-sulfur subunit: sdhB (ABAYE0777); succinate dehydrogenase cytochrome b subunit: sdhC (ABAYE0774); succinate dehydrogenase membrane anchor subunit: sdhD (ABAYE0775).
Step 9: Fumarate <=> (S)-Malate. (S)-Malate <=> Fumarate + H2O (R01082, EC 4.2.1.2). Catalysed by fumarate hydratase, class I: fumA (ABAYE3284); fumarate hydratase, class II: fumC (ABAYE1563).
Step 10: (S)-Malate <=> Oxaloacetate. (S)-Malate + NAD+ <=> Oxaloacetate + NADH + H+ (R00342, EC 1.1.1.37). Catalysed by malate dehydrogenase: mdh (ABAYE0465). Alternatively: (S)-Malate + Quinone <=> Oxaloacetate + Hydroquinone (R00361, EC 1.1.5.4). Catalysed by malate dehydrogenase (quinone): mqo (ABAYE2869).

## Tetrahydrofolate biosynthesis, GTP => THF (module M00126, complete in this genome)
Step 1: GTP <=> Formamidopyrimidine nucleoside triphosphate. GTP + H2O <=> Formamidopyrimidine nucleoside triphosphate (R00428, EC 3.5.4.16). Catalysed by GTP cyclohydrolase IA: folE (ABAYE1113).
Step 2: Formamidopyrimidine nucleoside triphosphate <=> 2,5-Diaminopyrimidine nucleoside triphosphate. Formamidopyrimidine nucleoside triphosphate + H2O <=> 2,5-Diaminopyrimidine nucleoside triphosphate + Formate (R05046, EC 3.5.4.16). Catalysed by GTP cyclohydrolase IA: folE.
Step 3: 2,5-Diaminopyrimidine nucleoside triphosphate <=> 2,5-Diamino-6-(5'-triphosphoryl-3',4'-trihydroxy-2'-oxopentyl)-amino-4-oxopyrimidine (R05048, EC 3.5.4.16). Catalysed by GTP cyclohydrolase IA: folE.
Step 4: 2,5-Diamino-6-(5'-triphosphoryl-3',4'-trihydroxy-2'-oxopentyl)-amino-4-oxopyrimidine <=> 7,8-Dihydroneopterin 3'-triphosphate. 7,8-Dihydroneopterin 3'-triphosphate + H2O <=> 2,5-Diamino-6-(5'-triphosphoryl-3',4'-trihydroxy-2'-oxopentyl)-amino-4-oxopyrimidine (R04639, EC 3.5.4.16). Catalysed by GTP cyclohydrolase IA: folE.
Step 5: 7,8-Dihydroneopterin 3'-triphosphate <=> Dihydroneopterin phosphate. Reaction R04638. No gene is listed for this step.
Step 6: Dihydroneopterin phosphate <=> 7,8-Dihydroneopterin. Reaction R04621. No gene is listed for this step.
  Alternative to steps 5-6: 7,8-Dihydroneopterin 3'-triphosphate <=> 7,8-Dihydroneopterin. 7,8-Dihydroneopterin 3'-triphosphate + 3 H2O <=> 7,8-Dihydroneopterin + 3 Orthophosphate (R04620, EC 3.1.3.1). Catalysed by alkaline phosphatase D: ABAYE0811.
Step 7: 7,8-Dihydroneopterin <=> 6-(Hydroxymethyl)-7,8-dihydropterin. 7,8-Dihydroneopterin <=> Glycolaldehyde + 6-(Hydroxymethyl)-7,8-dihydropterin (R03504, EC 4.1.2.25). Catalysed by 7,8-dihydroneopterin aldolase/epimerase/oxygenase: folB (ABAYE1417).
Step 8: 6-(Hydroxymethyl)-7,8-dihydropterin <=> 6-Hydroxymethyl-7,8-dihydropterin diphosphate. ATP + 6-(Hydroxymethyl)-7,8-dihydropterin <=> AMP + 6-Hydroxymethyl-7,8-dihydropterin diphosphate (R03503, EC 2.7.6.3). Catalysed by 2-amino-4-hydroxy-6-hydroxymethyldihydropteridine diphosphokinase: ABAYE1418, folK (ABAYE3176).
Step 9: From the product of step 7: 6-(Hydroxymethyl)-7,8-dihydropterin <=> Dihydropteroate. 6-(Hydroxymethyl)-7,8-dihydropterin + 4-Aminobenzoate <=> Dihydropteroate + H2O (R03066, EC 2.5.1.15). Catalysed by dihydropteroate synthase: folP (ABAYE0807); dihydropteroate synthase type 1: sulI (ABAYE3568), sulI (ABAYE3612), ABAYE3616.
Step 10: From the product of step 8: 6-Hydroxymethyl-7,8-dihydropterin diphosphate <=> Dihydropteroate. 6-Hydroxymethyl-7,8-dihydropterin diphosphate + 4-Aminobenzoate <=> Diphosphate + Dihydropteroate (R03067, EC 2.5.1.15). Catalysed by dihydropteroate synthase: folP; dihydropteroate synthase type 1: sulI, ABAYE3616.
Step 11: Dihydropteroate <=> Dihydrofolate. ATP + Dihydropteroate + L-Glutamate <=> ADP + Orthophosphate + Dihydrofolate (R02237, EC 6.3.2.12, 6.3.2.17). Catalysed by dihydrofolate synthase / folylpolyglutamate synthase: folC (ABAYE0615).
Step 12: Dihydrofolate <=> Tetrahydrofolate. Tetrahydrofolate + NAD+ <=> Dihydrofolate + NADH + H+ (R00936, EC 1.5.1.3). Catalysed by dihydrofolate reductase: folA (ABAYE3315); dihydrofolate reductase (trimethoprim resistance protein): dhfrI (ABAYE3644); dihydrofolate reductase (trimethoprim resistance protein): dfrA10 (ABAYE3614). Alternatively: Tetrahydrofolate + NADP+ <=> Dihydrofolate + NADPH + H+ (R00939, EC 1.5.1.3). Catalysed by dihydrofolate reductase: folA; dihydrofolate reductase (trimethoprim resistance protein): dhfrI; dihydrofolate reductase (trimethoprim resistance protein): dfrA10.

## De novo purine biosynthesis, PRPP + glutamine => IMP (module M00048, complete in this genome)
Step 1: 5-Phospho-alpha-D-ribose 1-diphosphate + L-Glutamine <=> 5-Phosphoribosylamine. 5-Phosphoribosylamine + Diphosphate + L-Glutamate <=> L-Glutamine + 5-Phospho-alpha-D-ribose 1-diphosphate + H2O (R01072, EC 2.4.2.14). Catalysed by amidophosphoribosyltransferase: purF (ABAYE1280).
Step 2: 5-Phosphoribosylamine <=> 5'-Phosphoribosylglycinamide. ATP + 5-Phosphoribosylamine + Glycine <=> ADP + Orthophosphate + 5'-Phosphoribosylglycinamide (R04144, EC 6.3.4.13). Catalysed by phosphoribosylamine---glycine ligase: purD (ABAYE1366).
Step 3: 5'-Phosphoribosylglycinamide <=> 5'-Phosphoribosyl-N-formylglycinamide. 10-Formyltetrahydrofolate + 5'-Phosphoribosylglycinamide <=> Tetrahydrofolate + 5'-Phosphoribosyl-N-formylglycinamide (R04325, EC 2.1.2.2). Catalysed by phosphoribosylglycinamide formyltransferase 1: purN (ABAYE0888). Alternatively: Formate + ATP + 5'-Phosphoribosylglycinamide <=> ADP + Orthophosphate + 5'-Phosphoribosyl-N-formylglycinamide (R06974, EC 6.3.1.21). Catalysed by phosphoribosylglycinamide formyltransferase 2: purT (ABAYE2179).
Step 4: 5'-Phosphoribosyl-N-formylglycinamide <=> 2-(Formamido)-N1-(5'-phosphoribosyl)acetamidine. ATP + 5'-Phosphoribosyl-N-formylglycinamide + L-Glutamine + H2O <=> ADP + Orthophosphate + 2-(Formamido)-N1-(5'-phosphoribosyl)acetamidine + L-Glutamate (R04463, EC 6.3.5.3). Catalysed by phosphoribosylformylglycinamidine synthase: purL (ABAYE0912).
Step 5: 2-(Formamido)-N1-(5'-phosphoribosyl)acetamidine <=> Aminoimidazole ribotide. ATP + 2-(Formamido)-N1-(5'-phosphoribosyl)acetamidine <=> ADP + Orthophosphate + Aminoimidazole ribotide (R04208, EC 6.3.3.1). Catalysed by phosphoribosylformylglycinamidine cyclo-ligase: purM (ABAYE0889).
Step 6: Aminoimidazole ribotide <=> 5-Carboxyamino-1-(5-phospho-D-ribosyl)imidazole. ATP + Aminoimidazole ribotide + HCO3- <=> ADP + Orthophosphate + 5-Carboxyamino-1-(5-phospho-D-ribosyl)imidazole (R07404, EC 6.3.4.18). Catalysed by 5-(carboxyamino)imidazole ribonucleotide synthase: purK (ABAYE3871).
Step 7: 5-Carboxyamino-1-(5-phospho-D-ribosyl)imidazole <=> 1-(5-Phospho-D-ribosyl)-5-amino-4-imidazolecarboxylate (R07405, EC 5.4.99.18). Catalysed by 5-(carboxyamino)imidazole ribonucleotide mutase: purE (ABAYE3872).
Step 8: 1-(5-Phospho-D-ribosyl)-5-amino-4-imidazolecarboxylate <=> 1-(5'-Phosphoribosyl)-5-amino-4-(N-succinocarboxamide)-imidazole. ATP + 1-(5-Phospho-D-ribosyl)-5-amino-4-imidazolecarboxylate + L-Aspartate <=> ADP + Orthophosphate + 1-(5'-Phosphoribosyl)-5-amino-4-(N-succinocarboxamide)-imidazole (R04591, EC 6.3.2.6). Catalysed by phosphoribosylaminoimidazole-succinocarboxamide synthase: purC (ABAYE0056).
Step 9: 1-(5'-Phosphoribosyl)-5-amino-4-(N-succinocarboxamide)-imidazole <=> 1-(5'-Phosphoribosyl)-5-amino-4-imidazolecarboxamide. 1-(5'-Phosphoribosyl)-5-amino-4-(N-succinocarboxamide)-imidazole <=> Fumarate + 1-(5'-Phosphoribosyl)-5-amino-4-imidazolecarboxamide (R04559, EC 4.3.2.2). Catalysed by adenylosuccinate lyase: purB (ABAYE1039).
Step 10: 1-(5'-Phosphoribosyl)-5-amino-4-imidazolecarboxamide <=> 1-(5'-Phosphoribosyl)-5-formamido-4-imidazolecarboxamide. 10-Formyltetrahydrofolate + 1-(5'-Phosphoribosyl)-5-amino-4-imidazolecarboxamide <=> Tetrahydrofolate + 1-(5'-Phosphoribosyl)-5-formamido-4-imidazolecarboxamide (R04560, EC 2.1.2.3). Catalysed by phosphoribosylaminoimidazolecarboxamide formyltransferase / IMP cyclohydrolase: purH (ABAYE1367).
Step 11: 1-(5'-Phosphoribosyl)-5-formamido-4-imidazolecarboxamide <=> IMP. IMP + H2O <=> 1-(5'-Phosphoribosyl)-5-formamido-4-imidazolecarboxamide (R01127, EC 3.5.4.10). Catalysed by phosphoribosylaminoimidazolecarboxamide formyltransferase / IMP cyclohydrolase: purH.

## Valine/isoleucine biosynthesis, pyruvate => valine / 2-oxobutanoate => isoleucine (module M00019, complete in this genome)
Step 1: Pyruvate <=> (S)-2-Acetolactate. (S)-2-Acetolactate + CO2 <=> 2 Pyruvate (R00226, EC 2.2.1.6). Catalysed by acetolactate synthase I/II/III large subunit: ABAYE2836, ilvI (ABAYE3240); acetolactate synthase I/III small subunit: ilvH (ABAYE3239).
Step 2: (S)-2-Acetolactate <=> 3-Hydroxy-3-methyl-2-oxobutanoic acid (R05071, EC 1.1.1.86). Catalysed by ketol-acid reductoisomerase: ilvC (ABAYE3238).
Step 3: 3-Hydroxy-3-methyl-2-oxobutanoic acid => (R)-2,3-Dihydroxy-3-methylbutanoate. (R)-2,3-Dihydroxy-3-methylbutanoate + NADP+ <=> 3-Hydroxy-3-methyl-2-oxobutanoic acid + NADPH + H+ (R04440, EC 1.1.1.86). Catalysed by ketol-acid reductoisomerase: ilvC.
  Alternative to steps 2-3: (S)-2-Acetolactate => (R)-2,3-Dihydroxy-3-methylbutanoate. (R)-2,3-Dihydroxy-3-methylbutanoate + NADP+ <=> (S)-2-Acetolactate + NADPH + H+ (R04439, EC 1.1.1.86). Catalysed by ketol-acid reductoisomerase: ilvC.
Step 4: (R)-2,3-Dihydroxy-3-methylbutanoate <=> 3-Methyl-2-oxobutanoic acid. (R)-2,3-Dihydroxy-3-methylbutanoate <=> 3-Methyl-2-oxobutanoic acid + H2O (R04441, EC 4.2.1.9). Catalysed by dihydroxy-acid dehydratase: ilvD (ABAYE0023).
Step 5: 3-Methyl-2-oxobutanoic acid <=> L-Valine. L-Valine + 2-Oxoglutarate <=> 3-Methyl-2-oxobutanoic acid + L-Glutamate (R01214, EC 2.6.1.42). Catalysed by branched-chain amino acid aminotransferase: ilvE (ABAYE0577).
Step 6: New starting compound: 2-Oxobutanoate <=> (S)-2-Aceto-2-hydroxybutanoate. Pyruvate + 2-Oxobutanoate <=> (S)-2-Aceto-2-hydroxybutanoate + CO2 (R08648, EC 2.2.1.6). Catalysed by acetolactate synthase I/II/III large subunit: ABAYE2836, ilvI; acetolactate synthase I/III small subunit: ilvH.
Step 7: (S)-2-Aceto-2-hydroxybutanoate <=> (R)-3-Hydroxy-3-methyl-2-oxopentanoate (R05069, EC 1.1.1.86). Catalysed by ketol-acid reductoisomerase: ilvC.
Step 8: (R)-3-Hydroxy-3-methyl-2-oxopentanoate => (R)-2,3-Dihydroxy-3-methylpentanoate. (R)-2,3-Dihydroxy-3-methylpentanoate + NADP+ <=> (R)-3-Hydroxy-3-methyl-2-oxopentanoate + NADPH + H+ (R05068, EC 1.1.1.86). Catalysed by ketol-acid reductoisomerase: ilvC.
Step 9: (R)-2,3-Dihydroxy-3-methylpentanoate <=> (S)-3-Methyl-2-oxopentanoic acid. (R)-2,3-Dihydroxy-3-methylpentanoate <=> (S)-3-Methyl-2-oxopentanoic acid + H2O (R05070, EC 4.2.1.9). Catalysed by dihydroxy-acid dehydratase: ilvD.
Step 10: (S)-3-Methyl-2-oxopentanoic acid <=> L-Isoleucine. L-Isoleucine + 2-Oxoglutarate <=> (S)-3-Methyl-2-oxopentanoic acid + L-Glutamate (R02199, EC 2.6.1.42). Catalysed by branched-chain amino acid aminotransferase: ilvE.

## Heme biosynthesis, plants and bacteria, glutamate => heme (module M00121, complete in this genome)
Step 1: L-Glutamate <=> L-Glutamyl-tRNA(Glu). tRNA(Glu) + L-Glutamate + ATP <=> L-Glutamyl-tRNA(Glu) + Diphosphate + AMP (R05578, EC 6.1.1.17). Catalysed by glutamyl-tRNA synthetase: gltX (ABAYE0277).
Step 2: L-Glutamyl-tRNA(Glu) <=> (S)-4-Amino-5-oxopentanoate. L-Glutamyl-tRNA(Glu) + NADPH + H+ <=> (S)-4-Amino-5-oxopentanoate + tRNA(Glu) + NADP+ (R04109, EC 1.2.1.70). Catalysed by glutamyl-tRNA reductase: hemA (ABAYE2976).
Step 3: (S)-4-Amino-5-oxopentanoate <=> 5-Aminolevulinate. 5-Aminolevulinate <=> (S)-4-Amino-5-oxopentanoate (R02272, EC 5.4.3.8). Catalysed by glutamate-1-semialdehyde 2,1-aminomutase: hemL (ABAYE1011).
